Pathway: Nucleotide metabolism - Planococcus liqunii
KEGG pathway pliq01232
Organism: Planococcus liqunii (Prokaryotes > Bacteria > Bacilli > Planococcus)
Genes are placed on KEGG's reference pathway by orthology. The organism may not use every step.
Only part of this genome's gene assignments is listed here.
Class: Pathway map

Deoxyribonucleotide biosynthesis, ADP/GDP/CDP/UDP => dATP/dGTP/dCTP/dUTP (module M00053, complete in this genome)
(1) ADP => dADP. dADP + Thioredoxin disulfide + H2O <=> Thioredoxin + ADP (R02017, EC 1.17.4.1). Catalysed by ribonucleoside-diphosphate reductase alpha chain: QWY22_08520, QWY22_18600; ribonucleoside-diphosphate reductase beta chain: QWY22_18595.
(2) dADP <=> dATP. ATP + dADP <=> ADP + dATP (R01137, EC 2.7.4.6). Catalysed by nucleoside-diphosphate kinase: ndk (QWY22_11915).
(3) New starting compound: GDP => dGDP. dGDP + Thioredoxin disulfide + H2O <=> GDP + Thioredoxin (R02019, EC 1.17.4.1). Catalysed by ribonucleoside-diphosphate reductase alpha chain: QWY22_08520, QWY22_18600; ribonucleoside-diphosphate reductase beta chain: QWY22_18595.
(4) dGDP <=> dGTP. ATP + dGDP <=> ADP + dGTP (R01857, EC 2.7.4.6). Catalysed by nucleoside-diphosphate kinase: ndk.
(5) New starting compound: CDP => dCDP. dCDP + Thioredoxin disulfide + H2O <=> Thioredoxin + CDP (R02024, EC 1.17.4.1). Catalysed by ribonucleoside-diphosphate reductase alpha chain: QWY22_08520, QWY22_18600; ribonucleoside-diphosphate reductase beta chain: QWY22_18595.
(6) dCDP <=> dCTP. ATP + dCDP <=> ADP + dCTP (R02326, EC 2.7.4.6). Catalysed by nucleoside-diphosphate kinase: ndk.
(7) New starting compound: UDP <=> dUDP. dUDP + Thioredoxin disulfide + H2O <=> Thioredoxin + UDP (R02018, EC 1.17.4.1). Catalysed by ribonucleoside-diphosphate reductase alpha chain: QWY22_08520, QWY22_18600; ribonucleoside-diphosphate reductase beta chain: QWY22_18595.
(8) dUDP <=> dUTP. ATP + dUDP <=> ADP + dUTP (R02331, EC 2.7.4.6). Catalysed by nucleoside-diphosphate kinase: ndk.

Guanine ribonucleotide biosynthesis, IMP => GDP,GTP (module M00050, complete in this genome)
(1) IMP => Xanthosine 5'-phosphate. IMP + NAD+ + H2O <=> Xanthosine 5'-phosphate + NADH + H+ (R01130, EC 1.1.1.205). Catalysed by IMP dehydrogenase: guaB (QWY22_00055).
(2) Xanthosine 5'-phosphate => GMP. ATP + Xanthosine 5'-phosphate + Ammonia <=> AMP + Diphosphate + GMP (R01230, EC 6.3.5.2). Catalysed by GMP synthase (glutamine-hydrolysing): guaA (QWY22_04980). Alternatively: ATP + Xanthosine 5'-phosphate + L-Glutamine + H2O <=> AMP + Diphosphate + GMP + L-Glutamate (R01231, EC 6.3.5.2). Catalysed by GMP synthase (glutamine-hydrolysing): guaA.
(3) GMP <=> GDP. ATP + GMP <=> ADP + GDP (R00332, EC 2.7.4.8). Catalysed by guanylate kinase: gmk (QWY22_12865).
(4) GDP <=> GTP. ATP + GDP <=> ADP + GTP (R00330, EC 2.7.4.6). Catalysed by nucleoside-diphosphate kinase: ndk.

Pyrimidine ribonucleotide biosynthesis, UMP => UDP/UTP,CDP/CTP (module M00052, complete in this genome)
(1) UMP <=> UDP. ATP + UMP <=> ADP + UDP (R00158, EC 2.7.4.22). Catalysed by uridylate kinase: pyrH (QWY22_12630).
(2) UDP <=> UTP. ATP + UDP <=> ADP + UTP (R00156, EC 2.7.4.6). Catalysed by nucleoside-diphosphate kinase: ndk.
(3) UTP => CTP. ATP + UTP + Ammonia <=> ADP + Orthophosphate + CTP (R00571, EC 6.3.4.2). Catalysed by CTP synthase: QWY22_15630. Alternatively: ATP + UTP + L-Glutamine + H2O <=> ADP + Orthophosphate + CTP + L-Glutamate (R00573, EC 6.3.4.2). Catalysed by CTP synthase: QWY22_15630.
(4) CTP <=> CDP. ATP + CDP <=> ADP + CTP (R00570, EC 2.7.4.6). Catalysed by nucleoside-diphosphate kinase: ndk.

Adenine ribonucleotide biosynthesis, IMP => ADP,ATP (module M00049, complete in this genome)
(1) IMP => N6-(1,2-Dicarboxyethyl)-AMP. GTP + IMP + L-Aspartate <=> GDP + Orthophosphate + N6-(1,2-Dicarboxyethyl)-AMP (R01135, EC 6.3.4.4). Catalysed by adenylosuccinate synthase: QWY22_19430.
(2) N6-(1,2-Dicarboxyethyl)-AMP => AMP. N6-(1,2-Dicarboxyethyl)-AMP <=> Fumarate + AMP (R01083, EC 4.3.2.2). Catalysed by adenylosuccinate lyase: purB (QWY22_05030).
(3) AMP <=> ADP. ATP + AMP <=> 2 ADP (R00127, EC 2.7.4.3). Catalysed by adenylate kinase: QWY22_00785.
(4) ADP <=> ATP. ATP + NDP <=> ADP + Nucleoside triphosphate (R00331, EC 2.7.4.6). Catalysed by nucleoside-diphosphate kinase: ndk.

Pyrimidine deoxyribonucleotide biosynthesis, UDP => dTTP (module M00938, partly present)
(1) UDP <=> dUDP. Reaction R02018 (QWY22_08520, QWY22_18600, QWY22_18595), as in step 7 of module M00053.
(2) dUDP <=> dUTP. Reaction R02331 (ndk), as in step 8 of module M00053.
(3) dUTP => dUMP. Reaction R02100.
(4) dUMP => dTMP. dUMP + 5,10-Methylenetetrahydrofolate <=> Dihydrofolate + dTMP (R02101, EC 2.1.1.45). Catalysed by thymidylate synthase: QWY22_11475.
(5) dTMP => dTDP. ATP + dTMP <=> ADP + dTDP (R02094, EC 2.7.4.9). Catalysed by dTMP kinase: tmk (QWY22_00165).
(6) dTDP <=> dTTP. ATP + dTDP <=> ADP + dTTP (R02093, EC 2.7.4.6). Catalysed by nucleoside-diphosphate kinase: ndk.

Guanine ribonucleotide degradation, GMP => Urate (module M00959, partly present)
(1) GMP => Guanosine. Reaction R01227.
(2) Guanosine <=> Guanine. Guanosine + Orthophosphate <=> Guanine + alpha-D-Ribose 1-phosphate (R02147, EC 2.4.2.1). Catalysed by purine-nucleoside phosphorylase: deoD (QWY22_11430), deoD (QWY22_19360); purine-nucleoside/S-methyl-5'-thioadenosine phosphorylase / adenosine deaminase: pgeF (QWY22_19120).
(3) Guanine => Xanthine. Guanine + H2O <=> Xanthine + Ammonia (R01676, EC 3.5.4.3). Catalysed by guanine deaminase: QWY22_18740.
(4) Xanthine => Urate. Reaction R02103 or R02107.

Further reactions
* Adenosine => Inosine. Adenosine + H2O <=> Inosine + Ammonia (R01560, EC 3.5.4.4). Catalysed by purine-nucleoside/S-methyl-5'-thioadenosine phosphorylase / adenosine deaminase: pgeF.
* Inosine <=> Hypoxanthine. Inosine + Orthophosphate <=> Hypoxanthine + alpha-D-Ribose 1-phosphate (R01863, EC 2.4.2.1). Catalysed by purine-nucleoside phosphorylase: deoD; purine-nucleoside/S-methyl-5'-thioadenosine phosphorylase / adenosine deaminase: pgeF.
* Adenine <=> AMP. AMP + Diphosphate <=> Adenine + 5-Phospho-alpha-D-ribose 1-diphosphate (R00190, EC 2.4.2.7). Catalysed by adenine phosphoribosyltransferase: QWY22_07955.
* Adenine => Hypoxanthine. Adenine + H2O <=> Hypoxanthine + Ammonia (R01244, EC 3.5.4.2). Catalysed by adenine deaminase: QWY22_05085, ade (QWY22_10200).
* Hypoxanthine => IMP. IMP + Diphosphate <=> Hypoxanthine + 5-Phospho-alpha-D-ribose 1-diphosphate (R01132, EC 2.4.2.8). Catalysed by hypoxanthine phosphoribosyltransferase: hpt (QWY22_00340).
* GMP => IMP. IMP + Ammonia + NADP+ <=> GMP + NADPH + H+ (R01134, EC 1.7.1.7). Catalysed by GMP reductase: guaC (QWY22_12165).
* Deoxyguanosine => dGMP. ATP + Deoxyguanosine <=> ADP + dGMP (R01967, EC 2.7.1.113). Catalysed by deoxyguanosine kinase: QWY22_00100.
* Deoxyguanosine <=> Guanine. Deoxyguanosine + Orthophosphate <=> Guanine + 2-Deoxy-D-ribose 1-phosphate (R01969, EC 2.4.2.1). Catalysed by purine-nucleoside phosphorylase: deoD.
* Guanine => GMP. GMP + Diphosphate <=> Guanine + 5-Phospho-alpha-D-ribose 1-diphosphate (R01229, EC 2.4.2.22, 2.4.2.8). Catalysed by hypoxanthine phosphoribosyltransferase: hpt; xanthine phosphoribosyltransferase: QWY22_01630.
* dGMP <=> dGDP. ATP + dGMP <=> ADP + dGDP (R02090, EC 2.7.4.8). Catalysed by guanylate kinase: gmk.
* Uracil => UMP. UMP + Diphosphate <=> Uracil + 5-Phospho-alpha-D-ribose 1-diphosphate (R00966, EC 2.4.2.9). Catalysed by uracil phosphoribosyltransferase: upp (QWY22_15540); pyrimidine operon attenuation protein / uracil phosphoribosyltransferase: pyrR (QWY22_12970).
* Uridine => UMP. ATP + Uridine <=> ADP + UMP (R00964, EC 2.7.1.48). Catalysed by uridine kinase: udk (QWY22_08075), QWY22_09195.
* Uridine => UMP. GTP + Uridine <=> GDP + UMP (R00968, EC 2.7.1.48). Catalysed by uridine kinase: udk, QWY22_09195.
* Uridine <=> Uracil. Uridine + Orthophosphate <=> Uracil + alpha-D-Ribose 1-phosphate (R01876, EC 2.4.2.2). Catalysed by pyrimidine-nucleoside phosphorylase: QWY22_12105.
* Cytidine => CMP. ATP + Cytidine <=> ADP + CMP (R00513, EC 2.7.1.48). Catalysed by uridine kinase: udk, QWY22_09195.
* CMP <=> CDP. ATP + CMP <=> ADP + CDP (R00512, EC 2.7.4.25). Catalysed by CMP/dCMP kinase: cmk (QWY22_11985).
* Cytidine => CMP. GTP + Cytidine <=> GDP + CMP (R00517, EC 2.7.1.48). Catalysed by uridine kinase: udk, QWY22_09195.
* Cytidine => Uridine. Cytidine + H2O <=> Uridine + Ammonia (R01878, EC 3.5.4.5). Catalysed by cytidine deaminase: QWY22_08265.
* Cytidine <=> Cytosine. Cytidine + Orthophosphate <=> Cytosine + alpha-D-Ribose 1-phosphate (R02296, EC 2.4.2.2). Catalysed by pyrimidine-nucleoside phosphorylase: QWY22_12105.
* dCMP => dUMP. dCMP + H2O <=> dUMP + Ammonia (R01663, EC 3.5.4.12). Catalysed by dCMP deaminase: QWY22_08150.
* dUMP => dUDP. ATP + dUMP <=> ADP + dUDP (R02098, EC 2.7.4.9). Catalysed by dTMP kinase: tmk.
* Deoxyuridine => dUMP. ATP + Deoxyuridine <=> ADP + dUMP (R02099, EC 2.7.1.21). Catalysed by thymidine kinase: QWY22_15585.
* Deoxycytidine => dCMP. ATP + Deoxycytidine <=> ADP + dCMP (R01666, EC 2.7.1.74). Catalysed by deoxyadenosine/deoxycytidine kinase: QWY22_00105.
* dCMP <=> dCDP. ATP + dCMP <=> ADP + dCDP (R01665, EC 2.7.4.25). Catalysed by CMP/dCMP kinase: cmk.
* Deoxycytidine => Deoxyuridine. Deoxycytidine + H2O <=> Deoxyuridine + Ammonia (R02485, EC 3.5.4.5). Catalysed by cytidine deaminase: QWY22_08265.
* Thymidine => dTMP. ATP + Thymidine <=> ADP + dTMP (R01567, EC 2.7.1.21). Catalysed by thymidine kinase: QWY22_15585.
* Thymidine <=> Thymine. Thymidine + Orthophosphate <=> Thymine + 2-Deoxy-D-ribose 1-phosphate (R01570, EC 2.4.2.2). Catalysed by pyrimidine-nucleoside phosphorylase: QWY22_12105.
* Adenosine <=> Adenine. Adenosine + Orthophosphate <=> Adenine + alpha-D-Ribose 1-phosphate (R01561, EC 2.4.2.1). Catalysed by purine-nucleoside phosphorylase: deoD; purine-nucleoside/S-methyl-5'-thioadenosine phosphorylase / adenosine deaminase: pgeF.
* Xanthine => Xanthosine 5'-phosphate. Xanthosine 5'-phosphate + Diphosphate <=> Xanthine + 5-Phospho-alpha-D-ribose 1-diphosphate (R02142, EC 2.4.2.22, 2.4.2.8). Catalysed by hypoxanthine phosphoribosyltransferase: hpt; xanthine phosphoribosyltransferase: QWY22_01630.
* Xanthosine <=> Xanthine. Xanthosine + Orthophosphate <=> Xanthine + alpha-D-Ribose 1-phosphate (R02297, EC 2.4.2.1). Catalysed by purine-nucleoside phosphorylase: deoD.
* XTP => Xanthosine 5'-phosphate. XTP + H2O <=> Xanthosine 5'-phosphate + Diphosphate (R02720, EC 3.6.1.66). Catalysed by XTP/dITP diphosphohydrolase: QWY22_07615.
* dIDP <=> dITP. ATP + dIDP <=> ADP + dITP (R03530, EC 2.7.4.6). Catalysed by nucleoside-diphosphate kinase: ndk.
* dITP => 2'-Deoxyinosine 5'-phosphate. dITP + H2O <=> 2'-Deoxyinosine 5'-phosphate + Diphosphate (R03531, EC 3.6.1.66). Catalysed by XTP/dITP diphosphohydrolase: QWY22_07615.
* Deoxyinosine <=> Hypoxanthine. Deoxyinosine + Orthophosphate <=> Hypoxanthine + 2-Deoxy-D-ribose 1-phosphate (R02748, EC 2.4.2.1). Catalysed by purine-nucleoside phosphorylase: deoD.
* XTP => XDP. XTP + H2O <=> XDP + Orthophosphate (R12589, EC 3.6.1.73). Catalysed by inosine/xanthosine triphosphatase: QWY22_06920.
* ITP => IDP. ITP + H2O <=> IDP + Orthophosphate (R00719, EC 3.6.1.73). Catalysed by inosine/xanthosine triphosphatase: QWY22_06920.
* IDP <=> ITP. ATP + IDP <=> ADP + ITP (R00722, EC 2.7.4.6). Catalysed by nucleoside-diphosphate kinase: ndk.
* dAMP <=> dADP. ATP + dAMP <=> ADP + dADP (R01547, EC 2.7.4.3). Catalysed by adenylate kinase: QWY22_00785.
* Deoxyadenosine => dAMP. ATP + Deoxyadenosine <=> ADP + dAMP (R02089, EC 2.7.1.76). Catalysed by deoxyadenosine/deoxycytidine kinase: QWY22_00105.
* Deoxyadenosine <=> Adenine. Deoxyadenosine + Orthophosphate <=> Adenine + 2-Deoxy-D-ribose 1-phosphate (R02557, EC 2.4.2.1). Catalysed by purine-nucleoside phosphorylase: deoD.

Modules complete in this genome
* Adenine ribonucleotide biosynthesis, IMP => ADP,ATP (M00049)
* Guanine ribonucleotide biosynthesis, IMP => GDP,GTP (M00050)
* Pyrimidine ribonucleotide biosynthesis, UMP => UDP/UTP,CDP/CTP (M00052)
* Deoxyribonucleotide biosynthesis, ADP/GDP/CDP/UDP => dATP/dGTP/dCTP/dUTP (M00053)
